Model Exported from COBRA Toolbox (emilpaulitz/PCM): Water-water cycle (part 204 of 206)
Organism: an organism or community that the file does not name
4779 reactions and 70 genes.

4703. photosystem II (PSII_h_EXP_938), EC 1.10.3.9
   2 H2O, water [chloroplast] + 4 H+, proton [chloroplast] + 4 Photon [chloroplast] + 2 Plastoquinone-9 [chloroplast] + 0.00847227 prot_G00024 [chloroplast] + 0.00585607 prot_G00137 [chloroplast] + 0.00852701 prot_G00232 [chloroplast] + 0.0043989 prot_G00284 [chloroplast] + 0.00411388 prot_G00503 [chloroplast] + 0.00354605 prot_G00579 [chloroplast] + 0.00334461 prot_G00816 [chloroplast] + 0.00721216 prot_G01079 [chloroplast] + 0.0106338 prot_G01365 [chloroplast] + 0.0162694 prot_G01576 [chloroplast] + 0.0106965 prot_G01588 [chloroplast] + 0.0266649 prot_G01619 [chloroplast] + 0.0033811 prot_G01664 [chloroplast] + 0.0144323 prot_P56761 [chloroplast] + 0.00342562 prot_P56779 [chloroplast] + 0.00150243 prot_P56781 [chloroplast] + 0.0025454 prot_P56782 [chloroplast] + 0.00239724 prot_P56790 [chloroplast] + 0.00163125 prot_P60129 [chloroplast] + 0.00139477 prot_P61839 [chloroplast] + 0.00161446 prot_P62095 [chloroplast] + 0.00152104 prot_P62100 [chloroplast] + 0.00138054 prot_P62109 [chloroplast] + 0.00172321 prot_P62113 [chloroplast] -> O2, oxygen [chloroplast] + 4 H+, proton [thylakoidLumen] + 2 Plastoquinol-9 [chloroplast]
   Genes: ATTanz_1_CG10360 and ATTanz_1_CG10500 and ATTanz_1_CG10730 and ATTanz_1_CG11260 and ATTanz_1_1G15490 and ATTanz_1_1G42390 and ATTanz_1_1G59910 and ATTanz_1_1G70640 and ATTanz_1_2G14190 and ATTanz_1_2G29960 and ATTanz_1_3G30260 and ATTanz_1_4G28350 and ATTanz_1_5G66040 and AtCg00070 and AtCg00080 and AtCg00220 and AtCg00270 and AtCg00300 and AtCg00550 and AtCg00560 and AtCg00570 and AtCg00580 and AtCg00690 and AtCg00700

4704. photosystem II (PSII_h_EXP_939), EC 1.10.3.9
   2 H2O, water [chloroplast] + 4 H+, proton [chloroplast] + 4 Photon [chloroplast] + 2 Plastoquinone-9 [chloroplast] + 0.00847227 prot_G00024 [chloroplast] + 0.00585607 prot_G00137 [chloroplast] + 0.00852701 prot_G00232 [chloroplast] + 0.0043989 prot_G00284 [chloroplast] + 0.00411388 prot_G00503 [chloroplast] + 0.00354605 prot_G00579 [chloroplast] + 0.00334461 prot_G00816 [chloroplast] + 0.00721216 prot_G01079 [chloroplast] + 0.0106338 prot_G01365 [chloroplast] + 0.0170967 prot_G01601 [chloroplast] + 0.0033811 prot_G01636 [chloroplast] + 0.0266649 prot_G01696 [chloroplast] + 0.0118793 prot_G01706 [chloroplast] + 0.0144323 prot_P56761 [chloroplast] + 0.00342562 prot_P56779 [chloroplast] + 0.00150243 prot_P56781 [chloroplast] + 0.0025454 prot_P56782 [chloroplast] + 0.00239724 prot_P56790 [chloroplast] + 0.00163125 prot_P60129 [chloroplast] + 0.00139477 prot_P61839 [chloroplast] + 0.00161446 prot_P62095 [chloroplast] + 0.00152104 prot_P62100 [chloroplast] + 0.00138054 prot_P62109 [chloroplast] + 0.00172321 prot_P62113 [chloroplast] -> O2, oxygen [chloroplast] + 4 H+, proton [thylakoidLumen] + 2 Plastoquinol-9 [chloroplast]
   Genes: ATTanz_1_CG10190 and ATTanz_1_CG10590 and ATTanz_1_CG11030 and ATTanz_1_CG11040 and ATTanz_1_1G15490 and ATTanz_1_1G42390 and ATTanz_1_1G59910 and ATTanz_1_1G70640 and ATTanz_1_2G14190 and ATTanz_1_2G29960 and ATTanz_1_3G30260 and ATTanz_1_4G28350 and ATTanz_1_5G66040 and AtCg00070 and AtCg00080 and AtCg00220 and AtCg00270 and AtCg00300 and AtCg00550 and AtCg00560 and AtCg00570 and AtCg00580 and AtCg00690 and AtCg00700

4705. photosystem II (PSII_h_EXP_94), EC 1.10.3.9
   2 H2O, water [chloroplast] + 4 H+, proton [chloroplast] + 4 Photon [chloroplast] + 2 Plastoquinone-9 [chloroplast] + 0.00847227 prot_G00024 [chloroplast] + 0.00585607 prot_G00137 [chloroplast] + 0.00852701 prot_G00232 [chloroplast] + 0.0043989 prot_G00284 [chloroplast] + 0.00411388 prot_G00503 [chloroplast] + 0.00354605 prot_G00579 [chloroplast] + 0.00334461 prot_G00816 [chloroplast] + 0.00721216 prot_G01079 [chloroplast] + 0.0106338 prot_G01365 [chloroplast] + 0.0033811 prot_G01636 [chloroplast] + 0.0170967 prot_G01731 [chloroplast] + 0.0118793 prot_G01761 [chloroplast] + 0.014829 prot_G01779 [chloroplast] + 0.0144323 prot_P56761 [chloroplast] + 0.00342562 prot_P56779 [chloroplast] + 0.00150243 prot_P56781 [chloroplast] + 0.0025454 prot_P56782 [chloroplast] + 0.00239724 prot_P56790 [chloroplast] + 0.00163125 prot_P60129 [chloroplast] + 0.00139477 prot_P61839 [chloroplast] + 0.00161446 prot_P62095 [chloroplast] + 0.00152104 prot_P62100 [chloroplast] + 0.00138054 prot_P62109 [chloroplast] + 0.00172321 prot_P62113 [chloroplast] -> O2, oxygen [chloroplast] + 4 H+, proton [thylakoidLumen] + 2 Plastoquinol-9 [chloroplast]
   Genes: ATTanz_1_CG10430 and ATTanz_1_CG11040 and ATTanz_1_CG11450 and ATTanz_1_CG12230 and ATTanz_1_1G15490 and ATTanz_1_1G42390 and ATTanz_1_1G59910 and ATTanz_1_1G70640 and ATTanz_1_2G14190 and ATTanz_1_2G29960 and ATTanz_1_3G30260 and ATTanz_1_4G28350 and ATTanz_1_5G66040 and AtCg00070 and AtCg00080 and AtCg00220 and AtCg00270 and AtCg00300 and AtCg00550 and AtCg00560 and AtCg00570 and AtCg00580 and AtCg00690 and AtCg00700

4706. photosystem II (PSII_h_EXP_940), EC 1.10.3.9
   2 H2O, water [chloroplast] + 4 H+, proton [chloroplast] + 4 Photon [chloroplast] + 2 Plastoquinone-9 [chloroplast] + 0.00847227 prot_G00024 [chloroplast] + 0.00585607 prot_G00137 [chloroplast] + 0.00852701 prot_G00232 [chloroplast] + 0.0043989 prot_G00284 [chloroplast] + 0.00411388 prot_G00503 [chloroplast] + 0.00354605 prot_G00579 [chloroplast] + 0.00334461 prot_G00816 [chloroplast] + 0.00721216 prot_G01079 [chloroplast] + 0.0106338 prot_G01365 [chloroplast] + 0.0118793 prot_G01575 [chloroplast] + 0.0170967 prot_G01717 [chloroplast] + 0.0033811 prot_G01740 [chloroplast] + 0.014829 prot_G01779 [chloroplast] + 0.0144323 prot_P56761 [chloroplast] + 0.00342562 prot_P56779 [chloroplast] + 0.00150243 prot_P56781 [chloroplast] + 0.0025454 prot_P56782 [chloroplast] + 0.00239724 prot_P56790 [chloroplast] + 0.00163125 prot_P60129 [chloroplast] + 0.00139477 prot_P61839 [chloroplast] + 0.00161446 prot_P62095 [chloroplast] + 0.00152104 prot_P62100 [chloroplast] + 0.00138054 prot_P62109 [chloroplast] + 0.00172321 prot_P62113 [chloroplast] -> O2, oxygen [chloroplast] + 4 H+, proton [thylakoidLumen] + 2 Plastoquinol-9 [chloroplast]
   Genes: ATTanz_1_CG10110 and ATTanz_1_CG10430 and ATTanz_1_CG11150 and ATTanz_1_CG11160 and ATTanz_1_1G15490 and ATTanz_1_1G42390 and ATTanz_1_1G59910 and ATTanz_1_1G70640 and ATTanz_1_2G14190 and ATTanz_1_2G29960 and ATTanz_1_3G30260 and ATTanz_1_4G28350 and ATTanz_1_5G66040 and AtCg00070 and AtCg00080 and AtCg00220 and AtCg00270 and AtCg00300 and AtCg00550 and AtCg00560 and AtCg00570 and AtCg00580 and AtCg00690 and AtCg00700

4707. photosystem II (PSII_h_EXP_941), EC 1.10.3.9
   2 H2O, water [chloroplast] + 4 H+, proton [chloroplast] + 4 Photon [chloroplast] + 2 Plastoquinone-9 [chloroplast] + 0.00847227 prot_G00024 [chloroplast] + 0.00585607 prot_G00137 [chloroplast] + 0.00852701 prot_G00232 [chloroplast] + 0.0043989 prot_G00284 [chloroplast] + 0.00411388 prot_G00503 [chloroplast] + 0.00354605 prot_G00579 [chloroplast] + 0.00334461 prot_G00816 [chloroplast] + 0.00721216 prot_G01079 [chloroplast] + 0.0106338 prot_G01365 [chloroplast] + 0.0266649 prot_G01619 [chloroplast] + 0.0170967 prot_G01717 [chloroplast] + 0.0118793 prot_G01726 [chloroplast] + 0.0033811 prot_G01740 [chloroplast] + 0.0144323 prot_P56761 [chloroplast] + 0.00342562 prot_P56779 [chloroplast] + 0.00150243 prot_P56781 [chloroplast] + 0.0025454 prot_P56782 [chloroplast] + 0.00239724 prot_P56790 [chloroplast] + 0.00163125 prot_P60129 [chloroplast] + 0.00139477 prot_P61839 [chloroplast] + 0.00161446 prot_P62095 [chloroplast] + 0.00152104 prot_P62100 [chloroplast] + 0.00138054 prot_P62109 [chloroplast] + 0.00172321 prot_P62113 [chloroplast] -> O2, oxygen [chloroplast] + 4 H+, proton [thylakoidLumen] + 2 Plastoquinol-9 [chloroplast]
   Genes: ATTanz_1_CG10040 and ATTanz_1_CG10500 and ATTanz_1_CG11150 and ATTanz_1_CG11160 and ATTanz_1_1G15490 and ATTanz_1_1G42390 and ATTanz_1_1G59910 and ATTanz_1_1G70640 and ATTanz_1_2G14190 and ATTanz_1_2G29960 and ATTanz_1_3G30260 and ATTanz_1_4G28350 and ATTanz_1_5G66040 and AtCg00070 and AtCg00080 and AtCg00220 and AtCg00270 and AtCg00300 and AtCg00550 and AtCg00560 and AtCg00570 and AtCg00580 and AtCg00690 and AtCg00700

4708. photosystem II (PSII_h_EXP_942), EC 1.10.3.9
   2 H2O, water [chloroplast] + 4 H+, proton [chloroplast] + 4 Photon [chloroplast] + 2 Plastoquinone-9 [chloroplast] + 0.00847227 prot_G00024 [chloroplast] + 0.00585607 prot_G00137 [chloroplast] + 0.00852701 prot_G00232 [chloroplast] + 0.0043989 prot_G00284 [chloroplast] + 0.00411388 prot_G00503 [chloroplast] + 0.00354605 prot_G00579 [chloroplast] + 0.00334461 prot_G00816 [chloroplast] + 0.00721216 prot_G01079 [chloroplast] + 0.0106338 prot_G01365 [chloroplast] + 0.0162694 prot_G01576 [chloroplast] + 0.0106965 prot_G01588 [chloroplast] + 0.0266649 prot_G01696 [chloroplast] + 0.0033811 prot_G01740 [chloroplast] + 0.0144323 prot_P56761 [chloroplast] + 0.00342562 prot_P56779 [chloroplast] + 0.00150243 prot_P56781 [chloroplast] + 0.0025454 prot_P56782 [chloroplast] + 0.00239724 prot_P56790 [chloroplast] + 0.00163125 prot_P60129 [chloroplast] + 0.00139477 prot_P61839 [chloroplast] + 0.00161446 prot_P62095 [chloroplast] + 0.00152104 prot_P62100 [chloroplast] + 0.00138054 prot_P62109 [chloroplast] + 0.00172321 prot_P62113 [chloroplast] -> O2, oxygen [chloroplast] + 4 H+, proton [thylakoidLumen] + 2 Plastoquinol-9 [chloroplast]
   Genes: ATTanz_1_CG10360 and ATTanz_1_CG10590 and ATTanz_1_CG10730 and ATTanz_1_CG11160 and ATTanz_1_1G15490 and ATTanz_1_1G42390 and ATTanz_1_1G59910 and ATTanz_1_1G70640 and ATTanz_1_2G14190 and ATTanz_1_2G29960 and ATTanz_1_3G30260 and ATTanz_1_4G28350 and ATTanz_1_5G66040 and AtCg00070 and AtCg00080 and AtCg00220 and AtCg00270 and AtCg00300 and AtCg00550 and AtCg00560 and AtCg00570 and AtCg00580 and AtCg00690 and AtCg00700

4709. photosystem II (PSII_h_EXP_943), EC 1.10.3.9
   2 H2O, water [chloroplast] + 4 H+, proton [chloroplast] + 4 Photon [chloroplast] + 2 Plastoquinone-9 [chloroplast] + 0.00847227 prot_G00024 [chloroplast] + 0.00585607 prot_G00137 [chloroplast] + 0.00852701 prot_G00232 [chloroplast] + 0.0043989 prot_G00284 [chloroplast] + 0.00411388 prot_G00503 [chloroplast] + 0.00354605 prot_G00579 [chloroplast] + 0.00334461 prot_G00816 [chloroplast] + 0.00721216 prot_G01079 [chloroplast] + 0.0106338 prot_G01365 [chloroplast] + 0.0118793 prot_G01575 [chloroplast] + 0.0033811 prot_G01636 [chloroplast] + 0.0266649 prot_G01698 [chloroplast] + 0.0170967 prot_G01717 [chloroplast] + 0.0144323 prot_P56761 [chloroplast] + 0.00342562 prot_P56779 [chloroplast] + 0.00150243 prot_P56781 [chloroplast] + 0.0025454 prot_P56782 [chloroplast] + 0.00239724 prot_P56790 [chloroplast] + 0.00163125 prot_P60129 [chloroplast] + 0.00139477 prot_P61839 [chloroplast] + 0.00161446 prot_P62095 [chloroplast] + 0.00152104 prot_P62100 [chloroplast] + 0.00138054 prot_P62109 [chloroplast] + 0.00172321 prot_P62113 [chloroplast] -> O2, oxygen [chloroplast] + 4 H+, proton [thylakoidLumen] + 2 Plastoquinol-9 [chloroplast]
   Genes: ATTanz_1_CG10110 and ATTanz_1_CG10540 and ATTanz_1_CG11040 and ATTanz_1_CG11150 and ATTanz_1_1G15490 and ATTanz_1_1G42390 and ATTanz_1_1G59910 and ATTanz_1_1G70640 and ATTanz_1_2G14190 and ATTanz_1_2G29960 and ATTanz_1_3G30260 and ATTanz_1_4G28350 and ATTanz_1_5G66040 and AtCg00070 and AtCg00080 and AtCg00220 and AtCg00270 and AtCg00300 and AtCg00550 and AtCg00560 and AtCg00570 and AtCg00580 and AtCg00690 and AtCg00700

4710. photosystem II (PSII_h_EXP_944), EC 1.10.3.9
   2 H2O, water [chloroplast] + 4 H+, proton [chloroplast] + 4 Photon [chloroplast] + 2 Plastoquinone-9 [chloroplast] + 0.00847227 prot_G00024 [chloroplast] + 0.00585607 prot_G00137 [chloroplast] + 0.00852701 prot_G00232 [chloroplast] + 0.0043989 prot_G00284 [chloroplast] + 0.00411388 prot_G00503 [chloroplast] + 0.00354605 prot_G00579 [chloroplast] + 0.00334461 prot_G00816 [chloroplast] + 0.00721216 prot_G01079 [chloroplast] + 0.0106338 prot_G01365 [chloroplast] + 0.0118793 prot_G01575 [chloroplast] + 0.0170967 prot_G01601 [chloroplast] + 0.0266649 prot_G01698 [chloroplast] + 0.0033811 prot_G01740 [chloroplast] + 0.0144323 prot_P56761 [chloroplast] + 0.00342562 prot_P56779 [chloroplast] + 0.00150243 prot_P56781 [chloroplast] + 0.0025454 prot_P56782 [chloroplast] + 0.00239724 prot_P56790 [chloroplast] + 0.00163125 prot_P60129 [chloroplast] + 0.00139477 prot_P61839 [chloroplast] + 0.00161446 prot_P62095 [chloroplast] + 0.00152104 prot_P62100 [chloroplast] + 0.00138054 prot_P62109 [chloroplast] + 0.00172321 prot_P62113 [chloroplast] -> O2, oxygen [chloroplast] + 4 H+, proton [thylakoidLumen] + 2 Plastoquinol-9 [chloroplast]
   Genes: ATTanz_1_CG10110 and ATTanz_1_CG10540 and ATTanz_1_CG11030 and ATTanz_1_CG11160 and ATTanz_1_1G15490 and ATTanz_1_1G42390 and ATTanz_1_1G59910 and ATTanz_1_1G70640 and ATTanz_1_2G14190 and ATTanz_1_2G29960 and ATTanz_1_3G30260 and ATTanz_1_4G28350 and ATTanz_1_5G66040 and AtCg00070 and AtCg00080 and AtCg00220 and AtCg00270 and AtCg00300 and AtCg00550 and AtCg00560 and AtCg00570 and AtCg00580 and AtCg00690 and AtCg00700

4711. photosystem II (PSII_h_EXP_945), EC 1.10.3.9
   2 H2O, water [chloroplast] + 4 H+, proton [chloroplast] + 4 Photon [chloroplast] + 2 Plastoquinone-9 [chloroplast] + 0.00847227 prot_G00024 [chloroplast] + 0.00585607 prot_G00137 [chloroplast] + 0.00852701 prot_G00232 [chloroplast] + 0.0043989 prot_G00284 [chloroplast] + 0.00411388 prot_G00503 [chloroplast] + 0.00354605 prot_G00579 [chloroplast] + 0.00334461 prot_G00816 [chloroplast] + 0.00721216 prot_G01079 [chloroplast] + 0.0106338 prot_G01365 [chloroplast] + 0.0033811 prot_G01568 [chloroplast] + 0.0118793 prot_G01575 [chloroplast] + 0.0170967 prot_G01673 [chloroplast] + 0.0266649 prot_G01698 [chloroplast] + 0.0144323 prot_P56761 [chloroplast] + 0.00342562 prot_P56779 [chloroplast] + 0.00150243 prot_P56781 [chloroplast] + 0.0025454 prot_P56782 [chloroplast] + 0.00239724 prot_P56790 [chloroplast] + 0.00163125 prot_P60129 [chloroplast] + 0.00139477 prot_P61839 [chloroplast] + 0.00161446 prot_P62095 [chloroplast] + 0.00152104 prot_P62100 [chloroplast] + 0.00138054 prot_P62109 [chloroplast] + 0.00172321 prot_P62113 [chloroplast] -> O2, oxygen [chloroplast] + 4 H+, proton [thylakoidLumen] + 2 Plastoquinol-9 [chloroplast]
   Genes: ATTanz_1_CG10110 and ATTanz_1_CG10540 and ATTanz_1_CG10940 and ATTanz_1_CG11250 and ATTanz_1_1G15490 and ATTanz_1_1G42390 and ATTanz_1_1G59910 and ATTanz_1_1G70640 and ATTanz_1_2G14190 and ATTanz_1_2G29960 and ATTanz_1_3G30260 and ATTanz_1_4G28350 and ATTanz_1_5G66040 and AtCg00070 and AtCg00080 and AtCg00220 and AtCg00270 and AtCg00300 and AtCg00550 and AtCg00560 and AtCg00570 and AtCg00580 and AtCg00690 and AtCg00700

4712. photosystem II (PSII_h_EXP_946), EC 1.10.3.9
   2 H2O, water [chloroplast] + 4 H+, proton [chloroplast] + 4 Photon [chloroplast] + 2 Plastoquinone-9 [chloroplast] + 0.00847227 prot_G00024 [chloroplast] + 0.00585607 prot_G00137 [chloroplast] + 0.00852701 prot_G00232 [chloroplast] + 0.0043989 prot_G00284 [chloroplast] + 0.00411388 prot_G00503 [chloroplast] + 0.00354605 prot_G00579 [chloroplast] + 0.00334461 prot_G00816 [chloroplast] + 0.00721216 prot_G01079 [chloroplast] + 0.0106338 prot_G01365 [chloroplast] + 0.0118793 prot_G01575 [chloroplast] + 0.0170967 prot_G01639 [chloroplast] + 0.0033811 prot_G01664 [chloroplast] + 0.0266649 prot_G01698 [chloroplast] + 0.0144323 prot_P56761 [chloroplast] + 0.00342562 prot_P56779 [chloroplast] + 0.00150243 prot_P56781 [chloroplast] + 0.0025454 prot_P56782 [chloroplast] + 0.00239724 prot_P56790 [chloroplast] + 0.00163125 prot_P60129 [chloroplast] + 0.00139477 prot_P61839 [chloroplast] + 0.00161446 prot_P62095 [chloroplast] + 0.00152104 prot_P62100 [chloroplast] + 0.00138054 prot_P62109 [chloroplast] + 0.00172321 prot_P62113 [chloroplast] -> O2, oxygen [chloroplast] + 4 H+, proton [thylakoidLumen] + 2 Plastoquinol-9 [chloroplast]
   Genes: ATTanz_1_CG10110 and ATTanz_1_CG10540 and ATTanz_1_CG10930 and ATTanz_1_CG11260 and ATTanz_1_1G15490 and ATTanz_1_1G42390 and ATTanz_1_1G59910 and ATTanz_1_1G70640 and ATTanz_1_2G14190 and ATTanz_1_2G29960 and ATTanz_1_3G30260 and ATTanz_1_4G28350 and ATTanz_1_5G66040 and AtCg00070 and AtCg00080 and AtCg00220 and AtCg00270 and AtCg00300 and AtCg00550 and AtCg00560 and AtCg00570 and AtCg00580 and AtCg00690 and AtCg00700

4713. photosystem II (PSII_h_EXP_947), EC 1.10.3.9
   2 H2O, water [chloroplast] + 4 H+, proton [chloroplast] + 4 Photon [chloroplast] + 2 Plastoquinone-9 [chloroplast] + 0.00847227 prot_G00024 [chloroplast] + 0.00585607 prot_G00137 [chloroplast] + 0.00852701 prot_G00232 [chloroplast] + 0.0043989 prot_G00284 [chloroplast] + 0.00411388 prot_G00503 [chloroplast] + 0.00354605 prot_G00579 [chloroplast] + 0.00334461 prot_G00816 [chloroplast] + 0.00721216 prot_G01079 [chloroplast] + 0.0106338 prot_G01365 [chloroplast] + 0.0118793 prot_G01575 [chloroplast] + 0.0162694 prot_G01576 [chloroplast] + 0.0266649 prot_G01698 [chloroplast] + 0.0033811 prot_G01722 [chloroplast] + 0.0144323 prot_P56761 [chloroplast] + 0.00342562 prot_P56779 [chloroplast] + 0.00150243 prot_P56781 [chloroplast] + 0.0025454 prot_P56782 [chloroplast] + 0.00239724 prot_P56790 [chloroplast] + 0.00163125 prot_P60129 [chloroplast] + 0.00139477 prot_P61839 [chloroplast] + 0.00161446 prot_P62095 [chloroplast] + 0.00152104 prot_P62100 [chloroplast] + 0.00138054 prot_P62109 [chloroplast] + 0.00172321 prot_P62113 [chloroplast] -> O2, oxygen [chloroplast] + 4 H+, proton [thylakoidLumen] + 2 Plastoquinol-9 [chloroplast]
   Genes: ATTanz_1_CG10110 and ATTanz_1_CG10540 and ATTanz_1_CG10730 and ATTanz_1_CG11460 and ATTanz_1_1G15490 and ATTanz_1_1G42390 and ATTanz_1_1G59910 and ATTanz_1_1G70640 and ATTanz_1_2G14190 and ATTanz_1_2G29960 and ATTanz_1_3G30260 and ATTanz_1_4G28350 and ATTanz_1_5G66040 and AtCg00070 and AtCg00080 and AtCg00220 and AtCg00270 and AtCg00300 and AtCg00550 and AtCg00560 and AtCg00570 and AtCg00580 and AtCg00690 and AtCg00700

4714. photosystem II (PSII_h_EXP_948), EC 1.10.3.9
   2 H2O, water [chloroplast] + 4 H+, proton [chloroplast] + 4 Photon [chloroplast] + 2 Plastoquinone-9 [chloroplast] + 0.00847227 prot_G00024 [chloroplast] + 0.00585607 prot_G00137 [chloroplast] + 0.00852701 prot_G00232 [chloroplast] + 0.0043989 prot_G00284 [chloroplast] + 0.00411388 prot_G00503 [chloroplast] + 0.00354605 prot_G00579 [chloroplast] + 0.00334461 prot_G00816 [chloroplast] + 0.00721216 prot_G01079 [chloroplast] + 0.0106338 prot_G01365 [chloroplast] + 0.0118793 prot_G01575 [chloroplast] + 0.0162694 prot_G01576 [chloroplast] + 0.0033811 prot_G01684 [chloroplast] + 0.014829 prot_G01779 [chloroplast] + 0.0144323 prot_P56761 [chloroplast] + 0.00342562 prot_P56779 [chloroplast] + 0.00150243 prot_P56781 [chloroplast] + 0.0025454 prot_P56782 [chloroplast] + 0.00239724 prot_P56790 [chloroplast] + 0.00163125 prot_P60129 [chloroplast] + 0.00139477 prot_P61839 [chloroplast] + 0.00161446 prot_P62095 [chloroplast] + 0.00152104 prot_P62100 [chloroplast] + 0.00138054 prot_P62109 [chloroplast] + 0.00172321 prot_P62113 [chloroplast] -> O2, oxygen [chloroplast] + 4 H+, proton [thylakoidLumen] + 2 Plastoquinol-9 [chloroplast]
   Genes: ATTanz_1_CG10110 and ATTanz_1_CG10430 and ATTanz_1_CG10730 and ATTanz_1_CG11570 and ATTanz_1_1G15490 and ATTanz_1_1G42390 and ATTanz_1_1G59910 and ATTanz_1_1G70640 and ATTanz_1_2G14190 and ATTanz_1_2G29960 and ATTanz_1_3G30260 and ATTanz_1_4G28350 and ATTanz_1_5G66040 and AtCg00070 and AtCg00080 and AtCg00220 and AtCg00270 and AtCg00300 and AtCg00550 and AtCg00560 and AtCg00570 and AtCg00580 and AtCg00690 and AtCg00700

4715. photosystem II (PSII_h_EXP_949), EC 1.10.3.9
   2 H2O, water [chloroplast] + 4 H+, proton [chloroplast] + 4 Photon [chloroplast] + 2 Plastoquinone-9 [chloroplast] + 0.00847227 prot_G00024 [chloroplast] + 0.00585607 prot_G00137 [chloroplast] + 0.00852701 prot_G00232 [chloroplast] + 0.0043989 prot_G00284 [chloroplast] + 0.00411388 prot_G00503 [chloroplast] + 0.00354605 prot_G00579 [chloroplast] + 0.00334461 prot_G00816 [chloroplast] + 0.00721216 prot_G01079 [chloroplast] + 0.0106338 prot_G01365 [chloroplast] + 0.0162694 prot_G01576 [chloroplast] + 0.0266649 prot_G01619 [chloroplast] + 0.0033811 prot_G01684 [chloroplast] + 0.0118793 prot_G01726 [chloroplast] + 0.0144323 prot_P56761 [chloroplast] + 0.00342562 prot_P56779 [chloroplast] + 0.00150243 prot_P56781 [chloroplast] + 0.0025454 prot_P56782 [chloroplast] + 0.00239724 prot_P56790 [chloroplast] + 0.00163125 prot_P60129 [chloroplast] + 0.00139477 prot_P61839 [chloroplast] + 0.00161446 prot_P62095 [chloroplast] + 0.00152104 prot_P62100 [chloroplast] + 0.00138054 prot_P62109 [chloroplast] + 0.00172321 prot_P62113 [chloroplast] -> O2, oxygen [chloroplast] + 4 H+, proton [thylakoidLumen] + 2 Plastoquinol-9 [chloroplast]
   Genes: ATTanz_1_CG10040 and ATTanz_1_CG10500 and ATTanz_1_CG10730 and ATTanz_1_CG11570 and ATTanz_1_1G15490 and ATTanz_1_1G42390 and ATTanz_1_1G59910 and ATTanz_1_1G70640 and ATTanz_1_2G14190 and ATTanz_1_2G29960 and ATTanz_1_3G30260 and ATTanz_1_4G28350 and ATTanz_1_5G66040 and AtCg00070 and AtCg00080 and AtCg00220 and AtCg00270 and AtCg00300 and AtCg00550 and AtCg00560 and AtCg00570 and AtCg00580 and AtCg00690 and AtCg00700

4716. photosystem II (PSII_h_EXP_95), EC 1.10.3.9
   2 H2O, water [chloroplast] + 4 H+, proton [chloroplast] + 4 Photon [chloroplast] + 2 Plastoquinone-9 [chloroplast] + 0.00847227 prot_G00024 [chloroplast] + 0.00585607 prot_G00137 [chloroplast] + 0.00852701 prot_G00232 [chloroplast] + 0.0043989 prot_G00284 [chloroplast] + 0.00411388 prot_G00503 [chloroplast] + 0.00354605 prot_G00579 [chloroplast] + 0.00334461 prot_G00816 [chloroplast] + 0.00721216 prot_G01079 [chloroplast] + 0.0106338 prot_G01365 [chloroplast] + 0.0170967 prot_G01601 [chloroplast] + 0.0033811 prot_G01722 [chloroplast] + 0.0118793 prot_G01761 [chloroplast] + 0.014829 prot_G01779 [chloroplast] + 0.0144323 prot_P56761 [chloroplast] + 0.00342562 prot_P56779 [chloroplast] + 0.00150243 prot_P56781 [chloroplast] + 0.0025454 prot_P56782 [chloroplast] + 0.00239724 prot_P56790 [chloroplast] + 0.00163125 prot_P60129 [chloroplast] + 0.00139477 prot_P61839 [chloroplast] + 0.00161446 prot_P62095 [chloroplast] + 0.00152104 prot_P62100 [chloroplast] + 0.00138054 prot_P62109 [chloroplast] + 0.00172321 prot_P62113 [chloroplast] -> O2, oxygen [chloroplast] + 4 H+, proton [thylakoidLumen] + 2 Plastoquinol-9 [chloroplast]
   Genes: ATTanz_1_CG10430 and ATTanz_1_CG11030 and ATTanz_1_CG11460 and ATTanz_1_CG12230 and ATTanz_1_1G15490 and ATTanz_1_1G42390 and ATTanz_1_1G59910 and ATTanz_1_1G70640 and ATTanz_1_2G14190 and ATTanz_1_2G29960 and ATTanz_1_3G30260 and ATTanz_1_4G28350 and ATTanz_1_5G66040 and AtCg00070 and AtCg00080 and AtCg00220 and AtCg00270 and AtCg00300 and AtCg00550 and AtCg00560 and AtCg00570 and AtCg00580 and AtCg00690 and AtCg00700

4717. photosystem II (PSII_h_EXP_950), EC 1.10.3.9
   2 H2O, water [chloroplast] + 4 H+, proton [chloroplast] + 4 Photon [chloroplast] + 2 Plastoquinone-9 [chloroplast] + 0.00847227 prot_G00024 [chloroplast] + 0.00585607 prot_G00137 [chloroplast] + 0.00852701 prot_G00232 [chloroplast] + 0.0043989 prot_G00284 [chloroplast] + 0.00411388 prot_G00503 [chloroplast] + 0.00354605 prot_G00579 [chloroplast] + 0.00334461 prot_G00816 [chloroplast] + 0.00721216 prot_G01079 [chloroplast] + 0.0106338 prot_G01365 [chloroplast] + 0.0033811 prot_G01568 [chloroplast] + 0.0106965 prot_G01588 [chloroplast] + 0.0170967 prot_G01601 [chloroplast] + 0.0266649 prot_G01619 [chloroplast] + 0.0144323 prot_P56761 [chloroplast] + 0.00342562 prot_P56779 [chloroplast] + 0.00150243 prot_P56781 [chloroplast] + 0.0025454 prot_P56782 [chloroplast] + 0.00239724 prot_P56790 [chloroplast] + 0.00163125 prot_P60129 [chloroplast] + 0.00139477 prot_P61839 [chloroplast] + 0.00161446 prot_P62095 [chloroplast] + 0.00152104 prot_P62100 [chloroplast] + 0.00138054 prot_P62109 [chloroplast] + 0.00172321 prot_P62113 [chloroplast] -> O2, oxygen [chloroplast] + 4 H+, proton [thylakoidLumen] + 2 Plastoquinol-9 [chloroplast]
   Genes: ATTanz_1_CG10360 and ATTanz_1_CG10500 and ATTanz_1_CG10940 and ATTanz_1_CG11030 and ATTanz_1_1G15490 and ATTanz_1_1G42390 and ATTanz_1_1G59910 and ATTanz_1_1G70640 and ATTanz_1_2G14190 and ATTanz_1_2G29960 and ATTanz_1_3G30260 and ATTanz_1_4G28350 and ATTanz_1_5G66040 and AtCg00070 and AtCg00080 and AtCg00220 and AtCg00270 and AtCg00300 and AtCg00550 and AtCg00560 and AtCg00570 and AtCg00580 and AtCg00690 and AtCg00700

4718. photosystem II (PSII_h_EXP_951), EC 1.10.3.9
   2 H2O, water [chloroplast] + 4 H+, proton [chloroplast] + 4 Photon [chloroplast] + 2 Plastoquinone-9 [chloroplast] + 0.00847227 prot_G00024 [chloroplast] + 0.00585607 prot_G00137 [chloroplast] + 0.00852701 prot_G00232 [chloroplast] + 0.0043989 prot_G00284 [chloroplast] + 0.00411388 prot_G00503 [chloroplast] + 0.00354605 prot_G00579 [chloroplast] + 0.00334461 prot_G00816 [chloroplast] + 0.00721216 prot_G01079 [chloroplast] + 0.0106338 prot_G01365 [chloroplast] + 0.0106965 prot_G01588 [chloroplast] + 0.0266649 prot_G01619 [chloroplast] + 0.0033811 prot_G01636 [chloroplast] + 0.0170967 prot_G01639 [chloroplast] + 0.0144323 prot_P56761 [chloroplast] + 0.00342562 prot_P56779 [chloroplast] + 0.00150243 prot_P56781 [chloroplast] + 0.0025454 prot_P56782 [chloroplast] + 0.00239724 prot_P56790 [chloroplast] + 0.00163125 prot_P60129 [chloroplast] + 0.00139477 prot_P61839 [chloroplast] + 0.00161446 prot_P62095 [chloroplast] + 0.00152104 prot_P62100 [chloroplast] + 0.00138054 prot_P62109 [chloroplast] + 0.00172321 prot_P62113 [chloroplast] -> O2, oxygen [chloroplast] + 4 H+, proton [thylakoidLumen] + 2 Plastoquinol-9 [chloroplast]
   Genes: ATTanz_1_CG10360 and ATTanz_1_CG10500 and ATTanz_1_CG10930 and ATTanz_1_CG11040 and ATTanz_1_1G15490 and ATTanz_1_1G42390 and ATTanz_1_1G59910 and ATTanz_1_1G70640 and ATTanz_1_2G14190 and ATTanz_1_2G29960 and ATTanz_1_3G30260 and ATTanz_1_4G28350 and ATTanz_1_5G66040 and AtCg00070 and AtCg00080 and AtCg00220 and AtCg00270 and AtCg00300 and AtCg00550 and AtCg00560 and AtCg00570 and AtCg00580 and AtCg00690 and AtCg00700

4719. photosystem II (PSII_h_EXP_952), EC 1.10.3.9
   2 H2O, water [chloroplast] + 4 H+, proton [chloroplast] + 4 Photon [chloroplast] + 2 Plastoquinone-9 [chloroplast] + 0.00847227 prot_G00024 [chloroplast] + 0.00585607 prot_G00137 [chloroplast] + 0.00852701 prot_G00232 [chloroplast] + 0.0043989 prot_G00284 [chloroplast] + 0.00411388 prot_G00503 [chloroplast] + 0.00354605 prot_G00579 [chloroplast] + 0.00334461 prot_G00816 [chloroplast] + 0.00721216 prot_G01079 [chloroplast] + 0.0106338 prot_G01365 [chloroplast] + 0.0162694 prot_G01576 [chloroplast] + 0.0118793 prot_G01589 [chloroplast] + 0.0033811 prot_G01664 [chloroplast] + 0.0266649 prot_G01698 [chloroplast] + 0.0144323 prot_P56761 [chloroplast] + 0.00342562 prot_P56779 [chloroplast] + 0.00150243 prot_P56781 [chloroplast] + 0.0025454 prot_P56782 [chloroplast] + 0.00239724 prot_P56790 [chloroplast] + 0.00163125 prot_P60129 [chloroplast] + 0.00139477 prot_P61839 [chloroplast] + 0.00161446 prot_P62095 [chloroplast] + 0.00152104 prot_P62100 [chloroplast] + 0.00138054 prot_P62109 [chloroplast] + 0.00172321 prot_P62113 [chloroplast] -> O2, oxygen [chloroplast] + 4 H+, proton [thylakoidLumen] + 2 Plastoquinol-9 [chloroplast]
   Genes: ATTanz_1_CG10300 and ATTanz_1_CG10540 and ATTanz_1_CG10730 and ATTanz_1_CG11260 and ATTanz_1_1G15490 and ATTanz_1_1G42390 and ATTanz_1_1G59910 and ATTanz_1_1G70640 and ATTanz_1_2G14190 and ATTanz_1_2G29960 and ATTanz_1_3G30260 and ATTanz_1_4G28350 and ATTanz_1_5G66040 and AtCg00070 and AtCg00080 and AtCg00220 and AtCg00270 and AtCg00300 and AtCg00550 and AtCg00560 and AtCg00570 and AtCg00580 and AtCg00690 and AtCg00700

4720. photosystem II (PSII_h_EXP_953), EC 1.10.3.9
   2 H2O, water [chloroplast] + 4 H+, proton [chloroplast] + 4 Photon [chloroplast] + 2 Plastoquinone-9 [chloroplast] + 0.00847227 prot_G00024 [chloroplast] + 0.00585607 prot_G00137 [chloroplast] + 0.00852701 prot_G00232 [chloroplast] + 0.0043989 prot_G00284 [chloroplast] + 0.00411388 prot_G00503 [chloroplast] + 0.00354605 prot_G00579 [chloroplast] + 0.00334461 prot_G00816 [chloroplast] + 0.00721216 prot_G01079 [chloroplast] + 0.0106338 prot_G01365 [chloroplast] + 0.0118793 prot_G01575 [chloroplast] + 0.0033811 prot_G01636 [chloroplast] + 0.0170967 prot_G01673 [chloroplast] + 0.014829 prot_G01779 [chloroplast] + 0.0144323 prot_P56761 [chloroplast] + 0.00342562 prot_P56779 [chloroplast] + 0.00150243 prot_P56781 [chloroplast] + 0.0025454 prot_P56782 [chloroplast] + 0.00239724 prot_P56790 [chloroplast] + 0.00163125 prot_P60129 [chloroplast] + 0.00139477 prot_P61839 [chloroplast] + 0.00161446 prot_P62095 [chloroplast] + 0.00152104 prot_P62100 [chloroplast] + 0.00138054 prot_P62109 [chloroplast] + 0.00172321 prot_P62113 [chloroplast] -> O2, oxygen [chloroplast] + 4 H+, proton [thylakoidLumen] + 2 Plastoquinol-9 [chloroplast]
   Genes: ATTanz_1_CG10110 and ATTanz_1_CG10430 and ATTanz_1_CG11040 and ATTanz_1_CG11250 and ATTanz_1_1G15490 and ATTanz_1_1G42390 and ATTanz_1_1G59910 and ATTanz_1_1G70640 and ATTanz_1_2G14190 and ATTanz_1_2G29960 and ATTanz_1_3G30260 and ATTanz_1_4G28350 and ATTanz_1_5G66040 and AtCg00070 and AtCg00080 and AtCg00220 and AtCg00270 and AtCg00300 and AtCg00550 and AtCg00560 and AtCg00570 and AtCg00580 and AtCg00690 and AtCg00700

4721. photosystem II (PSII_h_EXP_954), EC 1.10.3.9
   2 H2O, water [chloroplast] + 4 H+, proton [chloroplast] + 4 Photon [chloroplast] + 2 Plastoquinone-9 [chloroplast] + 0.00847227 prot_G00024 [chloroplast] + 0.00585607 prot_G00137 [chloroplast] + 0.00852701 prot_G00232 [chloroplast] + 0.0043989 prot_G00284 [chloroplast] + 0.00411388 prot_G00503 [chloroplast] + 0.00354605 prot_G00579 [chloroplast] + 0.00334461 prot_G00816 [chloroplast] + 0.00721216 prot_G01079 [chloroplast] + 0.0106338 prot_G01365 [chloroplast] + 0.0118793 prot_G01575 [chloroplast] + 0.0170967 prot_G01601 [chloroplast] + 0.0033811 prot_G01664 [chloroplast] + 0.014829 prot_G01779 [chloroplast] + 0.0144323 prot_P56761 [chloroplast] + 0.00342562 prot_P56779 [chloroplast] + 0.00150243 prot_P56781 [chloroplast] + 0.0025454 prot_P56782 [chloroplast] + 0.00239724 prot_P56790 [chloroplast] + 0.00163125 prot_P60129 [chloroplast] + 0.00139477 prot_P61839 [chloroplast] + 0.00161446 prot_P62095 [chloroplast] + 0.00152104 prot_P62100 [chloroplast] + 0.00138054 prot_P62109 [chloroplast] + 0.00172321 prot_P62113 [chloroplast] -> O2, oxygen [chloroplast] + 4 H+, proton [thylakoidLumen] + 2 Plastoquinol-9 [chloroplast]
   Genes: ATTanz_1_CG10110 and ATTanz_1_CG10430 and ATTanz_1_CG11030 and ATTanz_1_CG11260 and ATTanz_1_1G15490 and ATTanz_1_1G42390 and ATTanz_1_1G59910 and ATTanz_1_1G70640 and ATTanz_1_2G14190 and ATTanz_1_2G29960 and ATTanz_1_3G30260 and ATTanz_1_4G28350 and ATTanz_1_5G66040 and AtCg00070 and AtCg00080 and AtCg00220 and AtCg00270 and AtCg00300 and AtCg00550 and AtCg00560 and AtCg00570 and AtCg00580 and AtCg00690 and AtCg00700

4722. photosystem II (PSII_h_EXP_955), EC 1.10.3.9
   2 H2O, water [chloroplast] + 4 H+, proton [chloroplast] + 4 Photon [chloroplast] + 2 Plastoquinone-9 [chloroplast] + 0.00847227 prot_G00024 [chloroplast] + 0.00585607 prot_G00137 [chloroplast] + 0.00852701 prot_G00232 [chloroplast] + 0.0043989 prot_G00284 [chloroplast] + 0.00411388 prot_G00503 [chloroplast] + 0.00354605 prot_G00579 [chloroplast] + 0.00334461 prot_G00816 [chloroplast] + 0.00721216 prot_G01079 [chloroplast] + 0.0106338 prot_G01365 [chloroplast] + 0.0033811 prot_G01568 [chloroplast] + 0.0118793 prot_G01575 [chloroplast] + 0.0167511 prot_G01767 [chloroplast] + 0.014829 prot_G01779 [chloroplast] + 0.0144323 prot_P56761 [chloroplast] + 0.00342562 prot_P56779 [chloroplast] + 0.00150243 prot_P56781 [chloroplast] + 0.0025454 prot_P56782 [chloroplast] + 0.00239724 prot_P56790 [chloroplast] + 0.00163125 prot_P60129 [chloroplast] + 0.00139477 prot_P61839 [chloroplast] + 0.00161446 prot_P62095 [chloroplast] + 0.00152104 prot_P62100 [chloroplast] + 0.00138054 prot_P62109 [chloroplast] + 0.00172321 prot_P62113 [chloroplast] -> O2, oxygen [chloroplast] + 4 H+, proton [thylakoidLumen] + 2 Plastoquinol-9 [chloroplast]
   Genes: ATTanz_1_CG10110 and ATTanz_1_CG10430 and ATTanz_1_CG10940 and ATTanz_1_CG11350 and ATTanz_1_1G15490 and ATTanz_1_1G42390 and ATTanz_1_1G59910 and ATTanz_1_1G70640 and ATTanz_1_2G14190 and ATTanz_1_2G29960 and ATTanz_1_3G30260 and ATTanz_1_4G28350 and ATTanz_1_5G66040 and AtCg00070 and AtCg00080 and AtCg00220 and AtCg00270 and AtCg00300 and AtCg00550 and AtCg00560 and AtCg00570 and AtCg00580 and AtCg00690 and AtCg00700

4723. photosystem II (PSII_h_EXP_956), EC 1.10.3.9
   2 H2O, water [chloroplast] + 4 H+, proton [chloroplast] + 4 Photon [chloroplast] + 2 Plastoquinone-9 [chloroplast] + 0.00847227 prot_G00024 [chloroplast] + 0.00585607 prot_G00137 [chloroplast] + 0.00852701 prot_G00232 [chloroplast] + 0.0043989 prot_G00284 [chloroplast] + 0.00411388 prot_G00503 [chloroplast] + 0.00354605 prot_G00579 [chloroplast] + 0.00334461 prot_G00816 [chloroplast] + 0.00721216 prot_G01079 [chloroplast] + 0.0106338 prot_G01365 [chloroplast] + 0.0118793 prot_G01575 [chloroplast] + 0.0170967 prot_G01639 [chloroplast] + 0.0033811 prot_G01765 [chloroplast] + 0.014829 prot_G01779 [chloroplast] + 0.0144323 prot_P56761 [chloroplast] + 0.00342562 prot_P56779 [chloroplast] + 0.00150243 prot_P56781 [chloroplast] + 0.0025454 prot_P56782 [chloroplast] + 0.00239724 prot_P56790 [chloroplast] + 0.00163125 prot_P60129 [chloroplast] + 0.00139477 prot_P61839 [chloroplast] + 0.00161446 prot_P62095 [chloroplast] + 0.00152104 prot_P62100 [chloroplast] + 0.00138054 prot_P62109 [chloroplast] + 0.00172321 prot_P62113 [chloroplast] -> O2, oxygen [chloroplast] + 4 H+, proton [thylakoidLumen] + 2 Plastoquinol-9 [chloroplast]
   Genes: ATTanz_1_CG10110 and ATTanz_1_CG10430 and ATTanz_1_CG10930 and ATTanz_1_CG11360 and ATTanz_1_1G15490 and ATTanz_1_1G42390 and ATTanz_1_1G59910 and ATTanz_1_1G70640 and ATTanz_1_2G14190 and ATTanz_1_2G29960 and ATTanz_1_3G30260 and ATTanz_1_4G28350 and ATTanz_1_5G66040 and AtCg00070 and AtCg00080 and AtCg00220 and AtCg00270 and AtCg00300 and AtCg00550 and AtCg00560 and AtCg00570 and AtCg00580 and AtCg00690 and AtCg00700

4724. photosystem II (PSII_h_EXP_957), EC 1.10.3.9
   2 H2O, water [chloroplast] + 4 H+, proton [chloroplast] + 4 Photon [chloroplast] + 2 Plastoquinone-9 [chloroplast] + 0.00847227 prot_G00024 [chloroplast] + 0.00585607 prot_G00137 [chloroplast] + 0.00852701 prot_G00232 [chloroplast] + 0.0043989 prot_G00284 [chloroplast] + 0.00411388 prot_G00503 [chloroplast] + 0.00354605 prot_G00579 [chloroplast] + 0.00334461 prot_G00816 [chloroplast] + 0.00721216 prot_G01079 [chloroplast] + 0.0106338 prot_G01365 [chloroplast] + 0.0266649 prot_G01619 [chloroplast] + 0.0033811 prot_G01636 [chloroplast] + 0.0170967 prot_G01673 [chloroplast] + 0.0118793 prot_G01726 [chloroplast] + 0.0144323 prot_P56761 [chloroplast] + 0.00342562 prot_P56779 [chloroplast] + 0.00150243 prot_P56781 [chloroplast] + 0.0025454 prot_P56782 [chloroplast] + 0.00239724 prot_P56790 [chloroplast] + 0.00163125 prot_P60129 [chloroplast] + 0.00139477 prot_P61839 [chloroplast] + 0.00161446 prot_P62095 [chloroplast] + 0.00152104 prot_P62100 [chloroplast] + 0.00138054 prot_P62109 [chloroplast] + 0.00172321 prot_P62113 [chloroplast] -> O2, oxygen [chloroplast] + 4 H+, proton [thylakoidLumen] + 2 Plastoquinol-9 [chloroplast]
   Genes: ATTanz_1_CG10040 and ATTanz_1_CG10500 and ATTanz_1_CG11040 and ATTanz_1_CG11250 and ATTanz_1_1G15490 and ATTanz_1_1G42390 and ATTanz_1_1G59910 and ATTanz_1_1G70640 and ATTanz_1_2G14190 and ATTanz_1_2G29960 and ATTanz_1_3G30260 and ATTanz_1_4G28350 and ATTanz_1_5G66040 and AtCg00070 and AtCg00080 and AtCg00220 and AtCg00270 and AtCg00300 and AtCg00550 and AtCg00560 and AtCg00570 and AtCg00580 and AtCg00690 and AtCg00700

4725. photosystem II (PSII_h_EXP_958), EC 1.10.3.9
   2 H2O, water [chloroplast] + 4 H+, proton [chloroplast] + 4 Photon [chloroplast] + 2 Plastoquinone-9 [chloroplast] + 0.00847227 prot_G00024 [chloroplast] + 0.00585607 prot_G00137 [chloroplast] + 0.00852701 prot_G00232 [chloroplast] + 0.0043989 prot_G00284 [chloroplast] + 0.00411388 prot_G00503 [chloroplast] + 0.00354605 prot_G00579 [chloroplast] + 0.00334461 prot_G00816 [chloroplast] + 0.00721216 prot_G01079 [chloroplast] + 0.0106338 prot_G01365 [chloroplast] + 0.0170967 prot_G01601 [chloroplast] + 0.0266649 prot_G01619 [chloroplast] + 0.0033811 prot_G01664 [chloroplast] + 0.0118793 prot_G01726 [chloroplast] + 0.0144323 prot_P56761 [chloroplast] + 0.00342562 prot_P56779 [chloroplast] + 0.00150243 prot_P56781 [chloroplast] + 0.0025454 prot_P56782 [chloroplast] + 0.00239724 prot_P56790 [chloroplast] + 0.00163125 prot_P60129 [chloroplast] + 0.00139477 prot_P61839 [chloroplast] + 0.00161446 prot_P62095 [chloroplast] + 0.00152104 prot_P62100 [chloroplast] + 0.00138054 prot_P62109 [chloroplast] + 0.00172321 prot_P62113 [chloroplast] -> O2, oxygen [chloroplast] + 4 H+, proton [thylakoidLumen] + 2 Plastoquinol-9 [chloroplast]
   Genes: ATTanz_1_CG10040 and ATTanz_1_CG10500 and ATTanz_1_CG11030 and ATTanz_1_CG11260 and ATTanz_1_1G15490 and ATTanz_1_1G42390 and ATTanz_1_1G59910 and ATTanz_1_1G70640 and ATTanz_1_2G14190 and ATTanz_1_2G29960 and ATTanz_1_3G30260 and ATTanz_1_4G28350 and ATTanz_1_5G66040 and AtCg00070 and AtCg00080 and AtCg00220 and AtCg00270 and AtCg00300 and AtCg00550 and AtCg00560 and AtCg00570 and AtCg00580 and AtCg00690 and AtCg00700